# Biosynthesis of nucleotide sugars - Streptococcus sp. KHUD_015
KEGG pathway stku01250
Organism: Streptococcus sp. KHUD_015
The steps and any description are KEGG's general ones. This genome's genes are matched to them by orthology.
Only part of this genome's gene assignments is listed here.
Class: Pathway map

UDP-GlcNAc biosynthesis, prokaryotes, Fru-6P => UDP-GlcNAc (module M00909, complete in this genome)
1) D-Fructose 6-phosphate => D-Glucosamine 6-phosphate. Reaction R00768.
2) D-Glucosamine 6-phosphate => alpha-D-Glucosamine 1-phosphate. Reaction R02060.
3) alpha-D-Glucosamine 1-phosphate => N-Acetyl-alpha-D-glucosamine 1-phosphate. Acetyl-CoA + alpha-D-Glucosamine 1-phosphate <=> CoA + N-Acetyl-alpha-D-glucosamine 1-phosphate (R05332, EC 2.3.1.157). Catalysed by bifunctional UDP-N-acetylglucosamine pyrophosphorylase / glucosamine-1-phosphate N-acetyltransferase: glmU (ACORHU_03860).
4) N-Acetyl-alpha-D-glucosamine 1-phosphate => UDP-N-acetyl-alpha-D-glucosamine. UTP + N-Acetyl-alpha-D-glucosamine 1-phosphate <=> Diphosphate + UDP-N-acetyl-alpha-D-glucosamine (R00416, EC 2.7.7.23). Catalysed by bifunctional UDP-N-acetylglucosamine pyrophosphorylase / glucosamine-1-phosphate N-acetyltransferase: glmU.

Further reactions
- UDP-glucose <=> UDP-alpha-D-galactose (R00291, EC 5.1.3.2). Catalysed by UDP-glucose 4-epimerase: galE (ACORHU_06950), galE (ACORHU_08630).

Modules complete in this genome
- UDP-GlcNAc biosynthesis, prokaryotes, Fru-6P => UDP-GlcNAc (M00909)
- UDP-MurNAc biosynthesis, Fru-6P => UDP-MurNAc (M00995)
- UDP-Galf biosynthesis, UDP-Glc => UDP-Galf (M01004)
